A KEGG organism pathway
Organism: Chryseobacterium sp. KCF3-3 (Prokaryotes > Bacteria > Bacteroidota > Chryseobacterium)
Derived from the reference map by orthology, which does not show that the pathway is active here.
Only part of this genome's gene assignments is listed here.

[Genes]
  secA (KCF3NO3_14630): preprotein translocase subunit SecA [K03070; EC 7.4.2.8]
  secY (KCF3NO3_20770): preprotein translocase subunit SecY [K03076]
  lepB (KCF3NO3_27450): signal peptidase I [K03100; EC 3.4.21.89]
  ffh (KCF3NO3_42040): signal recognition particle subunit SRP54 [K03106; EC 3.6.5.4]
  ftsY (KCF3NO3_07150): fused signal recognition particle receptor [K03110]
  tatC (KCF3NO3_42950): sec-independent protein translocase protein TatC [K03118]
  yidC (KCF3NO3_08510): YidC/Oxa1 family membrane protein insertase [K03217]
  secDF (KCF3NO3_31860): SecD/SecF fusion protein [K12257]

This pathway is Protein export - Chryseobacterium sp. KCF3-3.
KEGG pathway chrk03060
Class: Genetic Information Processing > Folding, sorting and degradation
